One subsystem of EMBL GEMs Campylobacter curvus 525 92, a genome-scale metabolic model of Campylobacter curvus 525 92: 8 reactions and 5 genes.
The model file names no subsystems; reactions are grouped by the subsystem or pathway that their identifiers have in BiGG, VMH, KEGG or MetaCyc, so a group may be only a fragment of its pathway.

reaction | equation | compartment | EC | gene rule | PMID
Agmatine deaminase | Agmatine + H2O -> H+ + Ammonium + N-Carbamoylputrescine | cytosol | 3.5.3.12 | WP_011992411.1 | -
N-carbamoylputrescine amidohydrolase | 2 H+ + 2 H2O + N-Carbamoylputrescine -> Bicarbonate + Ammonium + Putrescine | cytosol | - | WP_011992408.1 | -
Allantoinase | Allantoin + H2O -> Allantoate + H+ | cytosol | 3.5.2.5 | WP_009650508.1 | -
Nitrous oxide reductase (nadh) | H+ + Nitrous oxide + NADH -> H2O + NAD+ + Nitrogen | cytosol | 1.7.99.6 | WP_009649974.1 | -
Nitrate reductase (Menaquinol-8) (periplasm) | Menaquinol 8 [cytosol] + Nitrate [periplasm] -> Menaquinone 8 [cytosol] + H2O [periplasm] + Nitrite [periplasm] | several | 1.7.99.4 | - | -
Nitric oxide dioxygenase | NADH + 2 Nitric oxide + 2 O2 -> H+ + NAD+ + 2 Nitrate | cytosol | 1.14.12.17 | - | -
Nitric Oxide reductase (cytochrome b) periplasmic | Menaquinol 8 [cytosol] + 2 Nitric oxide [periplasm] -> Menaquinone 8 [cytosol] + H2O [periplasm] + Nitrous oxide [periplasm] | several | - | WP_011992105.1 | -
Ureidoglycolate hydrolase | 2 H+ + H2O + (-)-Ureidoglycolate -> CO2 + Glyoxylate + 2 Ammonium | cytosol | 3.5.3.19 | - | -

Genes: WP_011992411.1, WP_009650508.1, WP_011992408.1, WP_009649974.1, WP_011992105.1

Subsystem: Nitrogen metabolism